Metabolic pathways - Corynebacterium diphtheriae NCTC11397 (part 5 of 5)
KEGG pathway cdip01100
Organism: Corynebacterium diphtheriae NCTC11397 (Prokaryotes > Bacteria > Actinomycetota > Corynebacterium)
Derived from the reference map by orthology, which does not show that the pathway is active here.

Further reactions
* Heme <=> Biliverdin. Heme + 6 Reduced ferredoxin + 3 Oxygen + 6 H+ <=> Biliverdin + Fe2+ + CO + 6 Oxidized ferredoxin + 3 H2O (R11579, EC 1.14.15.20). Catalysed by heme oxygenase (biliverdin-producing, ferredoxin): hmuO (ERS451417_01679).
* Hydroxyproline <=> L-1-Pyrroline-3-hydroxy-5-carboxylate. Hydroxyproline + NAD+ <=> L-1-Pyrroline-3-hydroxy-5-carboxylate + NADH + H+ (R03291, EC 1.5.1.2). Catalysed by pyrroline-5-carboxylate reductase: proC.
* Hydroxyproline <=> L-1-Pyrroline-3-hydroxy-5-carboxylate. Hydroxyproline + NADP+ <=> L-1-Pyrroline-3-hydroxy-5-carboxylate + NADPH + H+ (R03293, EC 1.5.1.2). Catalysed by pyrroline-5-carboxylate reductase: proC.
* alpha-D-Ribose 1-phosphate <=> D-Ribose 5-phosphate (R01057, EC 5.4.2.2). Catalysed by phosphoglucomutase: pgm.
* UMP <=> UTP. UTP + H2O <=> UMP + Diphosphate (R00662, EC 3.6.1.-). Catalysed by nucleoside triphosphate pyrophosphatase: maf.
* UMP <=> Uridine. UMP + H2O <=> Uridine + Orthophosphate (R00963, EC 3.1.3.5). Catalysed by 5'-nucleotidase: nagD_2.
* UMP <=> Uracil. UMP + Diphosphate <=> Uracil + 5-Phospho-alpha-D-ribose 1-diphosphate (R00966, EC 2.4.2.9). Catalysed by uracil phosphoribosyltransferase: upp (ERS451417_00575); pyrimidine operon attenuation protein / uracil phosphoribosyltransferase: pyrR (ERS451417_01335).
* Thiamin diphosphate <=> Thiamin monophosphate. Thiamin diphosphate + H2O <=> Thiamin monophosphate + Orthophosphate (R00615, EC 3.6.1.-). Catalysed by ribosome biogenesis GTPase / thiamine phosphate phosphatase: rsgA.
* Thiamin diphosphate <=> Thiamin triphosphate. Thiamin diphosphate + ADP <=> Thiamin triphosphate + AMP (R11319, EC 2.7.4.3). Catalysed by adenylate kinase: adk.
* Inositol 1-phosphate <=> myo-Inositol. Inositol 1-phosphate + H2O <=> myo-Inositol + Orthophosphate (R01185, EC 3.1.3.25). Catalysed by myo-inositol-1(or 4)-monophosphatase: suhB, impA_2.
* 1-Phosphatidyl-D-myo-inositol <=> Phosphatidyl-myo-inositol monomannoside. GDP-D-mannose + 1-Phosphatidyl-D-myo-inositol <=> GDP + Phosphatidyl-myo-inositol monomannoside (R12038, EC 2.4.1.345). Catalysed by phosphatidyl-myo-inositol alpha-mannosyltransferase: pimA (ERS451417_01400).
* Triacylated phosphatidyl-myo-inositol monomannoside <=> Triacylated phosphatidyl-myo-inositol dimannoside. GDP-D-mannose + Triacylated phosphatidyl-myo-inositol monomannoside <=> GDP + Triacylated phosphatidyl-myo-inositol dimannoside (R12041, EC 2.4.1.346). Catalysed by phosphatidyl-myo-inositol dimannoside synthase: pimB' (ERS451417_01644).
* Phosphatidyl-myo-inositol monomannoside <=> Phosphatidyl-myo-inositol dimannoside. GDP-D-mannose + Phosphatidyl-myo-inositol monomannoside <=> GDP + Phosphatidyl-myo-inositol dimannoside (R12040, EC 2.4.1.346). Catalysed by phosphatidyl-myo-inositol dimannoside synthase: pimB'.
* 2-Polyprenyl-6-methoxy-1,4-benzoquinone <=> 2-Polyprenyl-3-methyl-6-methoxy-1,4-benzoquinone. 2-Polyprenyl-6-methoxy-1,4-benzoquinone + S-Adenosyl-L-methionine <=> 2-Polyprenyl-3-methyl-6-methoxy-1,4-benzoquinone + S-Adenosyl-L-homocysteine (R08774). Catalysed by demethylmenaquinone methyltransferase / 2-methoxy-6-polyprenyl-1,4-benzoquinol methylase: ubiE.
* Links Ubiquinol and Ubiquinone. 2 Ubiquinol + Oxygen + 4 H+ <=> 2 Ubiquinone + 2 H2O + 4 H+ (R11325, EC 7.1.1.7). Catalysed by cytochrome bd ubiquinol oxidase subunit I: cydA (ERS451417_01923); cytochrome bd ubiquinol oxidase subunit II: cydB (ERS451417_01924).
* meso-2,6-Diaminoheptanedioate <=> UDP-N-acetylmuramoyl-L-alanyl-gamma-D-glutamyl-meso-2,6-diaminopimelate. ATP + UDP-N-acetylmuramoyl-L-alanyl-D-glutamate + meso-2,6-Diaminoheptanedioate <=> ADP + Orthophosphate + UDP-N-acetylmuramoyl-L-alanyl-gamma-D-glutamyl-meso-2,6-diaminopimelate (R02788, EC 6.3.2.13). Catalysed by UDP-N-acetylmuramoyl-L-alanyl-D-glutamate--2,6-diaminopimelate ligase: murE (ERS451417_01625).
* UDP-N-acetylmuramoyl-L-alanyl-gamma-D-glutamyl-meso-2,6-diaminopimelate <=> UDP-N-acetylmuramoyl-L-alanyl-D-glutamyl-6-carboxy-L-lysyl-D-alanyl-D-alanine. ATP + UDP-N-acetylmuramoyl-L-alanyl-gamma-D-glutamyl-meso-2,6-diaminopimelate + D-Alanyl-D-alanine <=> ADP + Orthophosphate + UDP-N-acetylmuramoyl-L-alanyl-D-glutamyl-6-carboxy-L-lysyl-D-alanyl-D-alanine (R04617, EC 6.3.2.10). Catalysed by UDP-N-acetylmuramoyl-tripeptide--D-alanyl-D-alanine ligase: murF (ERS451417_01624).
* UDP-N-acetylmuramoyl-L-alanyl-D-glutamyl-6-carboxy-L-lysyl-D-alanyl-D-alanine <=> Undecaprenyl-diphospho-N-acetylmuramoyl-L-alanyl-D-glutamyl-meso-2,6-diaminopimeloyl-D-alanyl-D-alanine. UDP-N-acetylmuramoyl-L-alanyl-D-glutamyl-6-carboxy-L-lysyl-D-alanyl-D-alanine + di-trans,poly-cis-Undecaprenyl phosphate <=> UMP + Undecaprenyl-diphospho-N-acetylmuramoyl-L-alanyl-D-glutamyl-meso-2,6-diaminopimeloyl-D-alanyl-D-alanine (R05630, EC 2.7.8.13). Catalysed by phospho-N-acetylmuramoyl-pentapeptide-transferase: mraY (ERS451417_01623).
* Undecaprenyl-diphospho-N-acetylmuramoyl-L-alanyl-D-glutamyl-meso-2,6-diaminopimeloyl-D-alanyl-D-alanine <=> Undecaprenyl-diphospho-N-acetylmuramoyl-(N-acetylglucosamine)-L-alanyl-D-glutamyl-meso-2,6-diaminopimeloyl-D-alanyl-D-alanine. Undecaprenyl-diphospho-N-acetylmuramoyl-L-alanyl-D-glutamyl-meso-2,6-diaminopimeloyl-D-alanyl-D-alanine + UDP-N-acetyl-alpha-D-glucosamine <=> Undecaprenyl-diphospho-N-acetylmuramoyl-(N-acetylglucosamine)-L-alanyl-D-glutamyl-meso-2,6-diaminopimeloyl-D-alanyl-D-alanine + UDP (R05032, EC 2.4.1.227). Catalysed by UDP-N-acetylglucosamine--N-acetylmuramyl-(pentapeptide) pyrophosphoryl-undecaprenol N-acetylglucosamine transferase: murG (ERS451417_01620).
* Sucrose <=> D-Glucose + D-Fructose. Sucrose + H2O <=> D-Fructose + D-Glucose (R00801, EC 3.2.1.20, 3.2.1.26). Catalysed by alpha-glucosidase: malL_1 (ERS451417_00465); beta-fructofuranosidase: sacC (ERS451417_00892).
* UDP-glucose <=> alpha,alpha'-Trehalose 6-phosphate. UDP-glucose + alpha-D-Glucose 6-phosphate <=> UDP + alpha,alpha'-Trehalose 6-phosphate (R02737, EC 2.4.1.15). Catalysed by trehalose 6-phosphate synthase: otsA (ERS451417_01969).
* alpha,alpha'-Trehalose 6-phosphate <=> alpha,alpha-Trehalose. alpha,alpha'-Trehalose 6-phosphate + H2O <=> alpha,alpha-Trehalose + Orthophosphate (R02778, EC 3.1.3.12). Catalysed by trehalose 6-phosphate phosphatase: otsB (ERS451417_01971).
* 3-Hydroxyanthranilate <=> Cinnavalininate. 2 3-Hydroxyanthranilate + 4 Oxygen <=> Cinnavalininate + 2 Superoxide + 2 Hydrogen peroxide + 2 H+ (R02670, EC 1.11.1.6). Catalysed by catalase: katA (ERS451417_00208).
* Nicotinate D-ribonucleotide <=> Nicotinate. Nicotinate D-ribonucleotide + Diphosphate + ADP + Orthophosphate <=> Nicotinate + 5-Phospho-alpha-D-ribose 1-diphosphate + ATP + H2O + H+ (R01724, EC 6.3.4.21). Catalysed by nicotinate phosphoribosyltransferase: ERS451417_01858.
* Nicotinate <=> Nicotinamide. Nicotinamide + H2O <=> Nicotinate + Ammonia (R01268, EC 3.5.1.19). Catalysed by nicotinamidase/pyrazinamidase: ERS451417_01839.
* Nicotinate D-ribonucleotide <=> Deamino-NAD+. Deamino-NAD+ + H2O <=> AMP + Nicotinate D-ribonucleotide (R03004, EC 3.6.1.22). Catalysed by NAD+ diphosphatase: nudC (ERS451417_00656).
* Nicotinate D-ribonucleotide <=> Nicotinate D-ribonucleoside. Nicotinate D-ribonucleotide + H2O <=> Nicotinate D-ribonucleoside + Orthophosphate (R03346, EC 3.1.3.5). Catalysed by 5'-nucleotidase: nagD_2.
* Nicotinate D-ribonucleoside <=> Nicotinate. Nicotinate D-ribonucleoside + Orthophosphate <=> Nicotinate + alpha-D-Ribose 1-phosphate + H+ (R02295, EC 2.4.2.1). Catalysed by purine-nucleoside phosphorylase: deoD.
* NAD+ <=> NADP+. ATP + NAD+ <=> ADP + NADP+ (R00104, EC 2.7.1.23). Catalysed by NAD+ kinase: ppnK (ERS451417_01178).
* dGDP <=> dGTP. dGTP + Pyruvate <=> dGDP + Phosphoenolpyruvate (R01858, EC 2.7.1.40). Catalysed by pyruvate kinase: pyk.
* dGDP <=> dGMP. ATP + dGMP <=> ADP + dGDP (R02090, EC 2.7.4.8). Catalysed by guanylate kinase: gmk.
* dCDP <=> dCMP. ATP + dCMP <=> ADP + dCDP (R01665, EC 2.7.4.25). Catalysed by CMP/dCMP kinase: cmk.
* L-Alanine <=> D-Alanine (R00401, EC 5.1.1.1). Catalysed by alanine racemase: alr (ERS451417_00502).
* Indole <=> L-Tryptophan. L-Serine + Indole <=> L-Tryptophan + H2O (R00674, EC 4.2.1.20). Catalysed by tryptophan synthase alpha chain: trpA; tryptophan synthase beta chain: trpB1, trpB2.
* Pyridoxamine phosphate <=> Pyridoxamine. ATP + Pyridoxamine <=> ADP + Pyridoxamine phosphate (R02493, EC 2.7.1.35). Catalysed by pyridoxine kinase: pdxY.
* D-Gluconic acid <=> 6-Phospho-D-gluconate. ATP + D-Gluconic acid <=> ADP + 6-Phospho-D-gluconate (R01737, EC 2.7.1.12). Catalysed by gluconokinase: gntK (ERS451417_00173).
* O-Phospho-L-serine <=> L-Cysteine. O-Phospho-L-serine + Hydrogen sulfide <=> L-Cysteine + Orthophosphate (R07274, EC 2.5.1.47). Catalysed by cysteine synthase: cysK.
* Thymine <=> Thymidine. Thymidine + Orthophosphate <=> Thymine + 2-Deoxy-D-ribose 1-phosphate (R01570, EC 2.4.2.4). Catalysed by thymidine phosphorylase: deoA (ERS451417_01991).
* dTTP <=> dTMP. dTTP + H2O <=> dTMP + Diphosphate (R11323, EC 3.6.1.-). Catalysed by nucleoside triphosphate pyrophosphatase: maf.
* Thymidine <=> dTMP. dTMP + H2O <=> Thymidine + Orthophosphate (R01569, EC 3.1.3.5). Catalysed by 5'-nucleotidase: nagD_2.
* 7,8-Diaminononanoate <=> 8-Amino-7-(carboxyamino)nonanoate. 7,8-Diaminononanoate + CO2 <=> 8-Amino-7-(carboxyamino)nonanoate (R12933, EC 6.3.3.3). Catalysed by dethiobiotin synthetase: bioD1, bioD.
* Biotin <=> Biotinyl-5'-AMP. ATP + Biotin <=> Diphosphate + Biotinyl-5'-AMP (R01074, EC 6.3.4.15). Catalysed by BirA family transcriptional regulator, biotin operon repressor / biotin---[acetyl-CoA-carboxylase] ligase: birA (ERS451417_00597).
* Biotinyl-5'-AMP <=> Holo-[carboxylase]. Biotinyl-5'-AMP + Apo-[carboxylase] <=> AMP + Holo-[carboxylase] (R05145, EC 6.3.4.15). Catalysed by BirA family transcriptional regulator, biotin operon repressor / biotin---[acetyl-CoA-carboxylase] ligase: birA.
* HCO3- <=> CO2. HCO3- + H+ <=> CO2 + H2O (R10092, EC 4.2.1.1). Catalysed by carbonic anhydrase: bca (ERS451417_01983).
* ADP-glucose <=> alpha-Maltose 1-phosphate. ADP-glucose + D-Glucose 1-phosphate <=> ADP + alpha-Maltose 1-phosphate (R11530, EC 2.4.1.342). Catalysed by alpha-maltose-1-phosphate synthase: glgA (ERS451417_00894).
* alpha-Maltose 1-phosphate <=> Amylose. alpha-Maltose 1-phosphate + Amylose(n) <=> Orthophosphate + Amylose(n+2) (R09994, EC 2.4.99.16). Catalysed by starch synthase (maltosyl-transferring): glgE (ERS451417_00975).
* Maltose <=> D-Glucose. Maltose + H2O <=> 2 D-Glucose (R00028, EC 3.2.1.20). Catalysed by alpha-glucosidase: malL_1.
* Maltose <=> D-Glucose. Amylose + n D-Glucose <=> n Maltose (R05196, EC 2.4.1.25). Catalysed by 4-alpha-glucanotransferase: malQ.
* Tetrahydrobiopterin <=> 7,8-Dihydrobiopterin. Tetrahydrobiopterin + NADP+ <=> 7,8-Dihydrobiopterin + NADPH + H+ (R11765, EC 1.5.1.3). Catalysed by dihydrofolate reductase: folA.
* Galactosylceramide <=> GM4. Galactosylceramide + N-Acetylneuraminate <=> GM4 + H2O (R04018, EC 3.2.1.18). Catalysed by sialidase-1: nanI (ERS451417_00260), nanH (ERS451417_00477).
* Reduced FMN <=> FMN. Reduced FMN + NADP+ <=> FMN + NADPH + H+ (R05706, EC 1.5.1.38). Catalysed by FMN reductase: ssuE.
* Propanoate <=> Propanoyl phosphate. ATP + Propanoate <=> ADP + Propanoyl phosphate (R01353, EC 2.7.2.1). Catalysed by acetate kinase: ackA.
* D-Tagatose 6-phosphate <=> D-Tagatose 1,6-bisphosphate. D-Tagatose 6-phosphate + ATP <=> D-Tagatose 1,6-bisphosphate + ADP (R03236, EC 2.7.1.11). Catalysed by ATP-dependent phosphofructokinase / diphosphate-dependent phosphofructokinase: pfkA.
* myo-Inositol 4-phosphate <=> myo-Inositol. myo-Inositol 4-phosphate + H2O <=> myo-Inositol + Orthophosphate (R01186, EC 3.1.3.25). Catalysed by myo-inositol-1(or 4)-monophosphatase: suhB, impA_2.
* Glycerone <=> Glycerone phosphate. Phosphoenolpyruvate + Glycerone <=> Pyruvate + Glycerone phosphate (R01012, EC 2.7.1.121). Catalysed by phosphoenolpyruvate---glycerone phosphotransferase subunit DhaK: dhaK (ERS451417_02360); phosphoenolpyruvate---glycerone phosphotransferase subunit DhaL: dhaL (ERS451417_02361); phosphoenolpyruvate---glycerone phosphotransferase subunit DhaM: dhaM (ERS451417_02362).
* 3,4-Dihydroxymandelaldehyde <=> 3,4-Dihydroxyphenylethyleneglycol. 3,4-Dihydroxyphenylethyleneglycol + NAD+ <=> 3,4-Dihydroxymandelaldehyde + NADH + H+ (R04880, EC 1.1.1.1). Catalysed by alcohol dehydrogenase, propanol-preferring: adhA.
* 3'-Phosphoadenylyl sulfate <=> Adenylyl sulfate. 3'-Phosphoadenylyl sulfate + H2O <=> Adenylyl sulfate + Orthophosphate (R00508, EC 3.1.3.7). Catalysed by 3'(2'), 5'-bisphosphate nucleotidase: cysQ (ERS451417_00733); bifunctional oligoribonuclease and PAP phosphatase NrnA: nrnA (ERS451417_01500).
* UDP-L-arabinose <=> UDP-L-arabinofuranose (R09009, EC 5.4.99.9). Catalysed by UDP-galactopyranose mutase: glf.
* Raffinose <=> Melibiose. Raffinose + H2O <=> Melibiose + D-Fructose (R02410, EC 3.2.1.26). Catalysed by beta-fructofuranosidase: sacC.
* Stachyose <=> D-Gal alpha 1->6D-Gal alpha 1->6D-Glucose. Stachyose + H2O <=> D-Gal alpha 1->6D-Gal alpha 1->6D-Glucose + D-Fructose (R03635, EC 3.2.1.26). Catalysed by beta-fructofuranosidase: sacC.
* sn-Glycerol 3-phosphate <=> Glycerol. sn-Glycerol 3-phosphate + H2O <=> Glycerol + Orthophosphate (R00841, EC 3.1.3.21). Catalysed by glycerol-1-phosphatase: nagD_1 (ERS451417_01175).
* sn-Glycerol 3-phosphate <=> Glycerone phosphate. sn-Glycerol 3-phosphate + NAD+ <=> Glycerone phosphate + NADH + H+ (R00842, EC 1.1.1.94). Catalysed by glycerol-3-phosphate dehydrogenase (NAD(P)+): gpsA (ERS451417_01045).
* sn-Glycerol 3-phosphate <=> Glycerone phosphate. sn-Glycerol 3-phosphate + NADP+ <=> Glycerone phosphate + NADPH + H+ (R00844, EC 1.1.1.94). Catalysed by glycerol-3-phosphate dehydrogenase (NAD(P)+): gpsA.
* sn-Glycerol 3-phosphate <=> Glycerol. ATP + Glycerol <=> ADP + sn-Glycerol 3-phosphate (R00847, EC 2.7.1.30). Catalysed by glycerol kinase: glpK (ERS451417_02257).
* sn-Glycerol 3-phosphate <=> Glycerone phosphate. sn-Glycerol 3-phosphate + FAD <=> Glycerone phosphate + FADH2 (R00848, EC 1.1.5.3). Catalysed by glycerol-3-phosphate dehydrogenase: glpD (ERS451417_02259).
* N-Acetyl-D-glucosamine 6-phosphate <=> D-Glucosamine 6-phosphate. N-Acetyl-D-glucosamine 6-phosphate + H2O <=> D-Glucosamine 6-phosphate + Acetate (R02059, EC 3.5.1.25). Catalysed by N-acetylglucosamine-6-phosphate deacetylase: nagA (ERS451417_00454).
* N-Acetyl-D-glucosamine 6-phosphate <=> N-Acetyl-D-mannosamine 6-phosphate (R02087, EC 5.1.3.9). Catalysed by N-acylglucosamine-6-phosphate 2-epimerase: nanE (ERS451417_00453).
* CDP-diacylglycerol <=> Phosphatidylglycerophosphate. CDP-diacylglycerol + sn-Glycerol 3-phosphate <=> CMP + Phosphatidylglycerophosphate (R01801, EC 2.7.8.5). Catalysed by CDP-diacylglycerol---glycerol-3-phosphate 3-phosphatidyltransferase: pgsA2 (ERS451417_01481).
* Cardiolipin <=> Phosphatidylglycerol. 2 Phosphatidylglycerol <=> Cardiolipin + Glycerol (R07390, EC 2.7.8.-). Catalysed by cardiolipin synthase A/B: cls (ERS451417_02051).
* D-Glucose 6-phosphate <=> D-Glucose. ATP + D-Glucose <=> ADP + D-Glucose 6-phosphate (R00299, EC 2.7.1.2). Catalysed by glucokinase: nagK, glk.
* D-Glucose 6-phosphate <=> D-Fructose 6-phosphate (R00771, EC 5.3.1.9). Catalysed by glucose-6-phosphate isomerase: pgi.
* D-Glucose 6-phosphate <=> 1D-myo-Inositol 3-phosphate (R07324, EC 5.5.1.4). Catalysed by myo-inositol-1-phosphate synthase: ino1 (ERS451417_00086).
* Cys-Gly <=> Glycine + L-Cysteine. Cys-Gly + H2O <=> L-Cysteine + Glycine (R00899, EC 3.4.11.1, 3.4.11.2). Catalysed by leucyl aminopeptidase: pepB (ERS451417_01661); aminopeptidase N: pepN_2 (ERS451417_01816).
* R-S-Cysteinylglycine <=> S-Substituted L-cysteine. R-S-Cysteinylglycine + H2O <=> S-Substituted L-cysteine + Glycine (R04951, EC 3.4.11.1, 3.4.11.2). Catalysed by leucyl aminopeptidase: pepB; aminopeptidase N: pepN_2.
* Glutathione disulfide <=> Glutathione. Hydrogen peroxide + 2 Glutathione <=> Glutathione disulfide + 2 H2O (R00274, EC 1.11.1.9). Catalysed by glutathione peroxidase: gpx (ERS451417_01947).
* Nitroalkane <=> Nitrite. Ethylnitronate + Oxygen + Reduced FMN <=> Acetaldehyde + Nitrite + FMN + H2O (R00025, EC 1.13.12.16). Catalysed by nitronate monooxygenase: ERS451417_01388.
* L-Asparagine <=> L-Aspartate. L-Asparagine + H2O <=> L-Aspartate + Ammonia (R00485, EC 3.5.1.1). Catalysed by L-asparaginase: ansB (ERS451417_00414), ansA (ERS451417_01609).
* L-Asparagine <=> L-Aspartate. ATP + L-Aspartate + L-Glutamine + H2O <=> AMP + Diphosphate + L-Asparagine + L-Glutamate (R00578, EC 6.3.5.4). Catalysed by asparagine synthase (glutamine-hydrolysing): ltsA (ERS451417_01654).
* ITP <=> IMP. ITP + H2O <=> IMP + Diphosphate (R00720, EC 3.6.1.66). Catalysed by XTP/dITP diphosphohydrolase: ERS451417_01850.
* ITP <=> IDP. ATP + IDP <=> ADP + ITP (R00722, EC 2.7.4.6). Catalysed by nucleoside-diphosphate kinase: ndk.
* Ethanol <=> Acetaldehyde. Ethanol + NAD+ <=> Acetaldehyde + NADH + H+ (R00754, EC 1.1.1.1). Catalysed by alcohol dehydrogenase, propanol-preferring: adhA.
* Dolichyl phosphate D-mannose <=> GDP-mannose + Dolichyl phosphate. GDP-mannose + Dolichyl phosphate <=> GDP + Dolichyl phosphate D-mannose (R01009, EC 2.4.1.83). Catalysed by dolichol-phosphate mannosyltransferase: ppm1 (ERS451417_01227).
* D-Ribose <=> D-Ribose 5-phosphate. ATP + D-Ribose <=> ADP + D-Ribose 5-phosphate (R01051, EC 2.7.1.15). Catalysed by ribokinase: rbsK (ERS451417_00588).
* O-Acetyl-L-homoserine <=> L-Homocysteine. O-Acetyl-L-homoserine + Hydrogen sulfide <=> L-Homocysteine + Acetate (R01287, EC 2.5.1.49). Catalysed by O-acetylhomoserine (thiol)-lyase: metY.
* Cob(I)alamin <=> Cobamide coenzyme. ATP + Cob(I)alamin <=> Triphosphate + Cobamide coenzyme (R01492, EC 2.5.1.17). Catalysed by cob(I)alamin adenosyltransferase: yvqK; cob(I)alamin adenosyltransferase: cobO.
* Deoxycytidine <=> dCMP. dCMP + H2O <=> Deoxycytidine + Orthophosphate (R01664, EC 3.1.3.5). Catalysed by 5'-nucleotidase: nagD_2.
* (R)-S-Lactoylglutathione <=> (R)-Lactate. (R)-S-Lactoylglutathione + H2O <=> Glutathione + (R)-Lactate (R01736, EC 3.1.2.6). Catalysed by hydroxyacylglutathione hydrolase: gloB1 (ERS451417_01362).
* O-Acetyl-L-homoserine <=> L-Homoserine. Acetyl-CoA + L-Homoserine <=> CoA + O-Acetyl-L-homoserine (R01776, EC 2.3.1.31). Catalysed by homoserine O-acetyltransferase/O-succinyltransferase: metX.
* O-Acetyl-L-homoserine <=> L-Homocysteine. O-Acetyl-L-homoserine + Thiosulfate + Thioredoxin + H+ <=> L-Homocysteine + Sulfite + Thioredoxin disulfide + Acetate (R02026). Catalysed by O-acetylhomoserine (thiol)-lyase: metY.
* Nicotinamide-beta-riboside <=> Nicotinamide. Nicotinamide-beta-riboside + Orthophosphate <=> Nicotinamide + alpha-D-Ribose 1-phosphate (R02294, EC 2.4.2.1). Catalysed by purine-nucleoside phosphorylase: deoD.
* Nicotinamide-beta-riboside <=> Nicotinamide D-ribonucleotide. Nicotinamide D-ribonucleotide + H2O <=> Nicotinamide-beta-riboside + Orthophosphate (R02323, EC 3.1.3.5). Catalysed by 5'-nucleotidase: nagD_2.
* Nicotinamide D-ribonucleotide <=> NAD+. NAD+ + H2O <=> AMP + Nicotinamide D-ribonucleotide (R00103, EC 3.6.1.22). Catalysed by NAD+ diphosphatase: nudC.
* Nicotinamide D-ribonucleotide <=> NAD+. ATP + Nicotinamide D-ribonucleotide <=> Diphosphate + NAD+ (R00137, EC 2.7.7.18). Catalysed by nicotinate-nucleotide adenylyltransferase: nadD.
* Nicotinamide D-ribonucleotide <=> Nicotinate D-ribonucleotide. Nicotinamide D-ribonucleotide + H2O <=> Nicotinate D-ribonucleotide + Ammonia (R02322, EC 3.5.1.42). Catalysed by nicotinamide-nucleotide amidase: cinA (ERS451417_01480).
* Deoxycytidine <=> Deoxyuridine. Deoxycytidine + H2O <=> Deoxyuridine + Ammonia (R02485, EC 3.5.4.5). Catalysed by cytidine deaminase: cdd.
* Deoxyuridine <=> dUMP. dUMP + H2O <=> Deoxyuridine + Orthophosphate (R02102, EC 3.1.3.5). Catalysed by 5'-nucleotidase: nagD_2.
* Deoxyuridine <=> Uracil. Deoxyuridine + Orthophosphate <=> Uracil + 2-Deoxy-D-ribose 1-phosphate (R02484, EC 2.4.2.4, 2.4.2.1). Catalysed by thymidine phosphorylase: deoA; purine-nucleoside phosphorylase: deoD.
* beta-D-Fructose 6-phosphate <=> alpha-D-Glucose 6-phosphate. alpha-D-Glucose 6-phosphate <=> beta-D-Fructose 6-phosphate (R02740, EC 5.3.1.9). Catalysed by glucose-6-phosphate isomerase: pgi.
* 2-Deoxy-D-ribose 5-phosphate <=> D-Glyceraldehyde 3-phosphate. 2-Deoxy-D-ribose 5-phosphate <=> D-Glyceraldehyde 3-phosphate + Acetaldehyde (R01066, EC 4.1.2.4). Catalysed by deoxyribose-phosphate aldolase: deoC_1 (ERS451417_00195).
* 2-Deoxy-D-ribose 5-phosphate <=> Deoxyribose. 2-Deoxy-D-ribose 5-phosphate + ADP <=> Deoxyribose + ATP (R02750, EC 2.7.1.15). Catalysed by ribokinase: rbsK.
* UDP-N-acetylmuramoyl-L-alanine <=> UDP-N-acetylmuramoyl-L-alanyl-D-glutamate. ATP + UDP-N-acetylmuramoyl-L-alanine + D-Glutamate <=> ADP + Orthophosphate + UDP-N-acetylmuramoyl-L-alanyl-D-glutamate (R02783, EC 6.3.2.9). Catalysed by UDP-N-acetylmuramoylalanine--D-glutamate ligase: murD (ERS451417_01622).
* UDP-N-acetylmuramoyl-L-alanyl-gamma-D-glutamyl-L-lysine <=> UDPMurNAc(oyl-L-Ala-D-gamma-Glu-L-Lys-D-Ala-D-Ala). ATP + UDP-N-acetylmuramoyl-L-alanyl-gamma-D-glutamyl-L-lysine + D-Alanyl-D-alanine <=> ADP + Orthophosphate + UDPMurNAc(oyl-L-Ala-D-gamma-Glu-L-Lys-D-Ala-D-Ala) (R04573, EC 6.3.2.10). Catalysed by UDP-N-acetylmuramoyl-tripeptide--D-alanyl-D-alanine ligase: murF.
* UDPMurNAc(oyl-L-Ala-D-gamma-Glu-L-Lys-D-Ala-D-Ala) <=> MurAc(oyl-L-Ala-D-gamma-Glu-L-Lys-D-Ala-D-Ala)-diphospho-undecaprenol. UDPMurNAc(oyl-L-Ala-D-gamma-Glu-L-Lys-D-Ala-D-Ala) + di-trans,poly-cis-Undecaprenyl phosphate <=> UMP + MurAc(oyl-L-Ala-D-gamma-Glu-L-Lys-D-Ala-D-Ala)-diphospho-undecaprenol (R05629, EC 2.7.8.13). Catalysed by phospho-N-acetylmuramoyl-pentapeptide-transferase: mraY.
* MurAc(oyl-L-Ala-D-gamma-Glu-L-Lys-D-Ala-D-Ala)-diphospho-undecaprenol <=> Undecaprenyl-diphospho-N-acetylmuramoyl-(N-acetylglucosamine)-L-alanyl-gamma-D-glutamyl-L-lysyl-D-alanyl-D-alanine. MurAc(oyl-L-Ala-D-gamma-Glu-L-Lys-D-Ala-D-Ala)-diphospho-undecaprenol + UDP-N-acetyl-alpha-D-glucosamine <=> Undecaprenyl-diphospho-N-acetylmuramoyl-(N-acetylglucosamine)-L-alanyl-gamma-D-glutamyl-L-lysyl-D-alanyl-D-alanine + UDP (R05662, EC 2.4.1.227). Catalysed by UDP-N-acetylglucosamine--N-acetylmuramyl-(pentapeptide) pyrophosphoryl-undecaprenol N-acetylglucosamine transferase: murG.
* Undecaprenyl-diphospho-N-acetylmuramoyl-(N-acetylglucosamine)-L-alanyl-gamma-D-glutamyl-L-lysyl-D-alanyl-D-alanine <=> Undecaprenyl-diphospho-N-acetylmuramoyl-(N-acetylglucosamine)-L-alanyl-D-isoglutaminyl-L-lysyl-D-alanyl-D-alanine. ATP + Undecaprenyl-diphospho-N-acetylmuramoyl-(N-acetylglucosamine)-L-alanyl-gamma-D-glutamyl-L-lysyl-D-alanyl-D-alanine + Ammonia <=> ADP + Orthophosphate + Undecaprenyl-diphospho-N-acetylmuramoyl-(N-acetylglucosamine)-L-alanyl-D-isoglutaminyl-L-lysyl-D-alanyl-D-alanine (R05030, EC 6.3.5.13). Catalysed by lipid II isoglutaminyl synthase (glutamine-hydrolysing): cobQ_1 (ERS451417_00184); lipid II isoglutaminyl synthase (glutamine-hydrolysing): ERS451417_00185.
* XTP <=> Xanthosine 5'-phosphate. XTP + H2O <=> Xanthosine 5'-phosphate + Diphosphate (R02720, EC 3.6.1.66). Catalysed by XTP/dITP diphosphohydrolase: ERS451417_01850.
* Pantetheine <=> Pantetheine 4'-phosphate. ATP + Pantetheine <=> ADP + Pantetheine 4'-phosphate (R02971, EC 2.7.1.33). Catalysed by type I pantothenate kinase: coaA.
* 3-Mercaptolactate <=> Mercaptopyruvate. 3-Mercaptolactate + NAD+ <=> Mercaptopyruvate + NADH + H+ (R03104, EC 1.1.1.27). Catalysed by L-lactate dehydrogenase: ldh, ldhA.
* UDP-N-acetylmuramoyl-L-alanine <=> UDP-N-acetylmuramate. ATP + UDP-N-acetylmuramate + L-Alanine <=> ADP + Orthophosphate + UDP-N-acetylmuramoyl-L-alanine (R03193, EC 6.3.2.8). Catalysed by UDP-N-acetylmuramate--alanine ligase: murC (ERS451417_01619).
* 2-Carboxy-2,5-dihydro-5-oxofuran-2-acetate <=> 2-Oxo-2,3-dihydrofuran-5-acetate. 2-Carboxy-2,5-dihydro-5-oxofuran-2-acetate <=> 2-Oxo-2,3-dihydrofuran-5-acetate + CO2 (R03470, EC 4.1.1.44). Catalysed by 4-carboxymuconolactone decarboxylase: ERS451417_01385, ERS451417_02247.
* Carbamate <=> Carbamoyl phosphate. ATP + Carbamate <=> ADP + Carbamoyl phosphate (R01395, EC 6.3.5.5). Catalysed by carbamoyl-phosphate synthase large subunit: carB; carbamoyl-phosphate synthase small subunit: carA.
* D-Allose 6-phosphate <=> D-Allulose 6-phosphate (R09030, EC 5.3.1.6). Catalysed by ribose 5-phosphate isomerase B: rpi.
* L-Selenocysteine <=> L-Alanine + Hydrogen selenide. L-Selenocysteine + Reduced acceptor <=> Hydrogen selenide + L-Alanine + Acceptor (R03599, EC 4.4.1.16). Catalysed by cysteine desulfurase / selenocysteine lyase: sufS (ERS451417_01292).
* Glutaminyl-tRNA <=> L-Glutamyl-tRNA(Gln). Glutaminyl-tRNA + L-Glutamate + Orthophosphate + ADP <=> L-Glutamyl-tRNA(Gln) + L-Glutamine + ATP + H2O (R03905, EC 6.3.5.7). Catalysed by aspartyl-tRNA(Asn)/glutamyl-tRNA(Gln) amidotransferase subunit A: gatA (ERS451417_00989); aspartyl-tRNA(Asn)/glutamyl-tRNA(Gln) amidotransferase subunit B: gatB (ERS451417_00999); aspartyl-tRNA(Asn)/glutamyl-tRNA(Gln) amidotransferase subunit C: gatC (ERS451417_00988).
* GM3 <=> Lactosylceramide. Lactosylceramide + N-Acetylneuraminate <=> GM3 + H2O (R03491, EC 3.2.1.18). Catalysed by sialidase-1: nanI, nanH.
* L-Selenocystathionine <=> Selenohomocysteine. L-Selenocystathionine + H2O <=> Selenohomocysteine + Ammonia + Pyruvate (R04941, EC 4.4.1.13). Catalysed by cysteine-S-conjugate beta-lyase: aecD.
* Selenohomocysteine <=> L-Selenomethionine. Selenohomocysteine + 5-Methyltetrahydropteroyltri-L-glutamate <=> L-Selenomethionine + Tetrahydropteroyltri-L-glutamate (R09365, EC 2.1.1.13). Catalysed by 5-methyltetrahydrofolate--homocysteine methyltransferase: metH.
* L-Selenomethionine <=> Selenomethionyl-tRNA(Met). ATP + L-Selenomethionine + tRNA(Met) <=> AMP + Diphosphate + Selenomethionyl-tRNA(Met) (R04773, EC 6.1.1.10). Catalysed by methionyl-tRNA synthetase: metS (ERS451417_00777).
* trans-3-Chloroallyl aldehyde <=> trans-3-Chloro-2-propene-1-ol. trans-3-Chloro-2-propene-1-ol + NAD+ <=> trans-3-Chloroallyl aldehyde + NADH + H+ (R05233, EC 1.1.1.1). Catalysed by alcohol dehydrogenase, propanol-preferring: adhA.
* cis-3-Chloroallyl aldehyde <=> cis-3-Chloro-2-propene-1-ol. cis-3-Chloro-2-propene-1-ol + NAD+ <=> cis-3-Chloroallyl aldehyde + NADH + H+ (R05234, EC 1.1.1.1). Catalysed by alcohol dehydrogenase, propanol-preferring: adhA.
* Cobalt-precorrin 3 <=> Cobalt-precorrin 4. Cobalt-precorrin 3 + S-Adenosyl-L-methionine <=> Cobalt-precorrin 4 + S-Adenosyl-L-homocysteine (R05809, EC 2.1.1.131). Catalysed by precorrin-2 C20-methyltransferase / precorrin-3B C17-methyltransferase: cobIJ.
* (S)-2-Aminobutanoate <=> 2-Oxobutanoate. (S)-2-Aminobutanoate + 2-Oxoglutarate <=> 2-Oxobutanoate + L-Glutamate (R10991, EC 2.6.1.42). Catalysed by branched-chain amino acid aminotransferase: ilvE.

Other genes on the map
* atpB (ERS451417_00956): ATP synthase subunit a [K02108]
* atpF (ERS451417_00958): F0F1 ATP synthase subunit B [K02109]
* atpE (ERS451417_00957): F0F1 ATP synthase subunit C [K02110]
* atpA (ERS451417_00960): F0F1 ATP synthase subunit alpha [K02111; EC 7.1.2.2, 7.2.2.1]
* atpD (ERS451417_00962): ATP synthase F0F1 subunit beta [K02112; EC 7.1.2.2, 7.2.2.1]
* atpH (ERS451417_00959): F0F1 ATP synthase subunit delta [K02113]
* atpC (ERS451417_00963): F0F1 ATP synthase subunit epsilon [K02114]
* atpG (ERS451417_00961): ATP synthase subunit gamma [K02115]
* ctaD (ERS451417_01864): Cytochrome C oxidase polypeptide I [K02274; EC 7.1.1.9]
* ctaC (ERS451417_01653): cytochrome C oxidase subunit II [K02275; EC 7.1.1.9]
* ctaE (ERS451417_01651): cytochrome C oxidase subunit III [K02276; EC 7.1.1.9]
* nagB (ERS451417_00455): putative isomerase [K02564; EC 3.5.99.6]
* pbp2C (ERS451417_01626): putative penicillin-binding protein 2 [K03587; EC 3.4.16.4]
* ndh (ERS451417_01216): NADH dehydrogenase [K03885; EC 1.6.5.9]
* qcrC (ERS451417_01650): ubiquinol-cytochrome C reductase cytochrome C subunit [K03889; EC 7.1.1.8]
* qcrA (ERS451417_01649): ubiquinol-cytochrome C reductase iron-sulfur protein [K03890; EC 7.1.1.8]
* qcrB (ERS451417_01648): ubiquinol-cytochrome C reductase cytochrome B subunit [K03891; EC 7.1.1.8]
* pbp2A (ERS451417_00051): putative secreted penicillin-binding protein 2 [K05364]
* dac (ERS451417_00569): D-alanyl-D-alanine carboxypeptidase [K07258; EC 3.4.16.4]
* dac3 (ERS451417_02021): D-alanyl-D-alanine carboxypeptidase [K07259; EC 3.4.16.4, 3.4.21.-]
* aftA (ERS451417_00127): arabinofuranosyl transferase A [K13686; EC 2.4.2.46]
* aftB (ERS451417_02230): arabinofuranosyl transferase C [K13687; EC 2.4.2.-]
* desA3 (ERS451417_00639): stearoyl-CoA 9-desaturase [K22769; EC 1.14.19.-]
* ERS451417_00638: putative oxidoreductase [K22770]
* ctaF (ERS451417_01652): cytochrome C oxidase subunit [K27109; EC 7.1.1.9]
* lytR1 (ERS451417_00616): membrane-bound protein [K27775]

Modules complete in this genome
* Valine/isoleucine biosynthesis, pyruvate => valine / 2-oxobutanoate => isoleucine (M00019)
* Serine biosynthesis, glycerate-3P => serine (M00020)
* Cysteine biosynthesis, serine => cysteine (M00021)
* Shikimate pathway, phosphoenolpyruvate + erythrose-4P => chorismate (M00022)
* Tryptophan biosynthesis, chorismate => tryptophan (M00023)
* C10-C20 isoprenoid biosynthesis, bacteria (M00364)
* C10-C20 isoprenoid biosynthesis, archaea (M00365)
* Histidine biosynthesis, PRPP => histidine (M00026)
* Ornithine biosynthesis, glutamate => ornithine (M00028)
* De novo purine biosynthesis, PRPP + glutamine => IMP (M00048)
* Adenine ribonucleotide biosynthesis, IMP => ADP,ATP (M00049)
* Guanine ribonucleotide biosynthesis, IMP => GDP,GTP (M00050)
* Deoxyribonucleotide biosynthesis, ADP/GDP/CDP/UDP => dATP/dGTP/dCTP/dUTP (M00053)
* beta-Oxidation, acyl-CoA synthesis (M00086)
* C1-unit interconversion, prokaryotes (M00140)
* Citrate cycle, first carbon oxidation, oxaloacetate => 2-oxoglutarate (M00010)
* Citrate cycle, second carbon oxidation, 2-oxoglutarate => oxaloacetate (M00011)
* Glycolysis, core module involving three-carbon compounds (M00002)
* Gluconeogenesis, oxaloacetate => fructose-6P (M00003)
* Pentose phosphate pathway (Pentose phosphate cycle) (M00004)
* PRPP biosynthesis, ribose-5P => PRPP (M00005)
* Pentose phosphate pathway, oxidative phase, glucose-6P => ribulose-5P (M00006)
* Glycolysis (Embden-Meyerhof pathway), glucose => pyruvate (M00001)
* NAD biosynthesis, aspartate => quinolinate => NAD (M00115)
* Pentose phosphate pathway, non-oxidative phase, fructose-6P => ribose-5P (M00007)
* Citrate cycle (TCA cycle, Krebs cycle) (M00009)
* Proline biosynthesis, glutamate => proline (M00015)
* Lysine biosynthesis, succinyl-DAP pathway, aspartate => lysine (M00016)
* Threonine biosynthesis, aspartate => homoserine => threonine (M00018)
* Coenzyme A biosynthesis, pantothenate => CoA (M00120)
* Cobalamin biosynthesis, cobyrinate a,c-diamide => cobalamin (M00122)
* Biotin biosynthesis, pimeloyl-ACP/CoA => biotin (M00123)
* C5 isoprenoid biosynthesis, non-mevalonate pathway (M00096)
* Propanoyl-CoA metabolism, propanoyl-CoA => succinyl-CoA (M00741)
* Cytochrome bc1 complex respiratory unit (M00151)
* Cytochrome c oxidase, prokaryotes (M00155)
* UDP-Glc biosynthesis, Glc => UDP-Glc (M00549)
* Betaine biosynthesis, choline => betaine (M00555)
* Galactose degradation, Leloir pathway, galactose => alpha-D-glucose-1P (M00632)
* UDP-Gal biosynthesis, Gal => UDP-Gal (M00554)
* Isoleucine biosynthesis, threonine => 2-oxobutanoate => isoleucine (M00570)
* F-type ATPase, prokaryotes and chloroplasts (M00157)
* Biotin biosynthesis, BioW pathway, pimelate => pimeloyl-CoA => biotin (M00577)
* Phosphate acetyltransferase-acetate kinase pathway, acetyl-CoA => acetate (M00579)
* Leucine biosynthesis, 2-oxoisovalerate => 2-oxoisocaproate (M00432)
* Fatty acid biosynthesis, elongation (M00083)
* CAM (Crassulacean acid metabolism), dark (M00168)
* Pyruvate oxidation, pyruvate => acetyl-CoA (M00307)
* Arginine biosynthesis, ornithine => arginine (M00844)
* Glycogen degradation, glycogen => glucose-6P (M00855)
* dTDP-L-Rha biosynthesis, Glc-1P => dTDP-L-Rha (M00793)
* Lipoic acid biosynthesis, plants and bacteria, octanoyl-ACP => dihydrolipoyl-E2/H (M00881)
* Pyrimidine deoxyribonucleotide biosynthesis, UDP => dTTP (M00938)
* Heme biosynthesis, bacteria, glutamyl-tRNA => coproporphyrin III => heme (M00926)
* UDP-GlcNAc biosynthesis, prokaryotes, Fru-6P => UDP-GlcNAc (M00909)
* Pyridoxal phosphate biosynthesis, R5P + glyceraldehyde-3P + glutamine => pyridoxal-P (M00916)
* UDP-MurNAc biosynthesis, Fru-6P => UDP-MurNAc (M00995)
* Galactofuranan biosynthesis, decaprenyl phosphate + UDP-GlcNAc (+ dTDP-Rha/UDP-Galf) => GL-5 (M00888)
* Mycolic acid biosynthesis, meromycolic acid + alpha-carboxyacyl-CoA + trehalose => TMM => TDM/mAGP/GMM (M00887)
* UDP-Galf biosynthesis, UDP-Glc => UDP-Galf (M01004)
* GDP-Man biosynthesis, Fru-6P => GDP-Man (M01000)

Related pathways
* Glycolysis / Gluconeogenesis; Citrate cycle (TCA cycle); Pentose phosphate pathway; Pentose and glucuronate interconversions; Fructose and mannose metabolism; Galactose metabolism; Ascorbate and aldarate metabolism; Fatty acid biosynthesis; Fatty acid degradation; Ubiquinone and other terpenoid-quinone biosynthesis; Oxidative phosphorylation; Arginine biosynthesis; Purine metabolism; Pyrimidine metabolism; Alanine, aspartate and glutamate metabolism; Glycine, serine and threonine metabolism; Monobactam biosynthesis; Cysteine and methionine metabolism; Valine, leucine and isoleucine degradation; Valine, leucine and isoleucine biosynthesis; Lysine biosynthesis; Lysine degradation; Arginine and proline metabolism; Carbapenem biosynthesis; Histidine metabolism; Tyrosine metabolism; Benzoate degradation; Tryptophan metabolism; Phenylalanine, tyrosine and tryptophan biosynthesis; Novobiocin biosynthesis; Taurine and hypotaurine metabolism; Selenocompound metabolism; Cyanoamino acid metabolism; D-Amino acid metabolism; Glutathione metabolism; Starch and sucrose metabolism; Other glycan degradation; Other types of O-glycan biosynthesis; Mannose type O-glycan biosynthesis; Amino sugar and nucleotide sugar metabolism; Streptomycin biosynthesis; Polyketide sugar unit biosynthesis; Acarbose and validamycin biosynthesis; O-Antigen nucleotide sugar biosynthesis; O-Antigen repeat unit biosynthesis; Exopolysaccharide biosynthesis; Peptidoglycan biosynthesis; Teichoic acid biosynthesis; Glycerolipid metabolism; Inositol phosphate metabolism; Glycerophospholipid metabolism; Sphingolipid metabolism; Pyruvate metabolism; Chloroalkane and chloroalkene degradation; Naphthalene degradation; Glyoxylate and dicarboxylate metabolism; Propanoate metabolism; Butanoate metabolism; C5-Branched dibasic acid metabolism; One carbon pool by folate; Methane metabolism; Thiamine metabolism; Riboflavin metabolism; Vitamin B6 metabolism; Nicotinate and nicotinamide metabolism; Pantothenate and CoA biosynthesis; Biotin metabolism; Lipoic acid metabolism; Folate biosynthesis; Porphyrin metabolism; Terpenoid backbone biosynthesis; Nitrogen metabolism; Sulfur metabolism; Biosynthesis of unsaturated fatty acids; Biosynthesis of siderophore group nonribosomal peptides
